AGORA 1.03 Propionibacterium propionicum F0230a: genome-scale metabolic model of Propionibacterium propionicum F0230a
AGORA reconstructs the metabolism of human gut microbes semi-automatically (Magnusdottir et al. 2017, PMID 27893703).

The model has 1315 reactions, 1164 metabolites and 783 genes. Metabolites by compartment: cytosol 1027, extracellular space 137.

Subsystems (reactions, genes):
- Transport, extracellular: 152, 83
- Exchange/demand reaction: 144, 107
- Glycerophospholipid metabolism: 138, 28
- Fatty acid synthesis: 128, 16
- Nucleotide interconversion: 61, 28
- Cell wall biosynthesis: 45, 29
- Valine, leucine, and isoleucine metabolism: 32, 23
- Vitamin B12 metabolism: 32, 41
- Folate metabolism: 30, 18
- Lipopolysaccharide biosynthesis: 30, 2
- Glycolysis/gluconeogenesis: 30, 39
- Citric acid cycle: 22, 24
- Pentose phosphate pathway: 21, 25
- Arginine and proline metabolism: 19, 17
- Peptide metabolism: 18, 4
- Glycine, serine, alanine, and threonine metabolism: 18, 23
- Methionine and cysteine metabolism: 17, 12
- Starch and sucrose metabolism: 17, 13
- NAD metabolism: 16, 15
- Pyruvate metabolism: 15, 19
- Histidine metabolism: 15, 17
- Terpenoid backbone biosynthesis: 15, 8
- Ubiquinone and other terpenoid-quinone biosynthesis: 14, 8
- Fructose and mannose metabolism: 14, 14
- Pyrimidine catabolism: 13, 9
- CoA synthesis: 12, 11
- Aminosugar metabolism: 12, 11
- Pyrimidine synthesis: 12, 14
- Propanoate metabolism: 11, 21
- Lysine metabolism: 11, 8
- Vitamin B6 metabolism: 11, 10
- Purine catabolism: 11, 10
- Purine synthesis: 11, 12
- Phenylalanine metabolism: 11, 14
- Reactions with no subsystem: 10, 28
- Pentose and glucuronate interconversions: 9, 11
- Alanine and aspartate metabolism: 9, 9
- Tryptophan metabolism: 9, 9
- Heme synthesis: 9, 9
- Vitamin B2 metabolism: 9, 8
- Thiamine metabolism: 8, 9
- Glutamate metabolism: 7, 8
- Inositol phosphate metabolism: 6, 11
- Urea cycle: 6, 5
- Galactose metabolism: 6, 8
- Plant polysaccharide degradation: 6, 6
- Squalene and cholesterol synthesis: 5, 8
- Tyrosine metabolism: 4, 6
- Nucleotide salvage pathway: 4, 4
- Biotin metabolism: 4, 4
- Cholesterol metabolism: 4, 3
- Nitrogen metabolism: 4, 6
- Unassigned: 4, 4
- beta-Alanine metabolism: 3, 3
- Butanoate metabolism: 3, 4
- Glyoxylate and dicarboxylate metabolism: 3, 4
- Fatty acid oxidation: 2, 11
- Glutathione metabolism: 2, 4
- Benzoate degradation: 2, 4
- Nucleotide sugar metabolism: 2, 0
- tRNA Charging: 2, 2
- Miscellaneous: 2, 1
- Bile acid synthesis: 2, 4
- ROS detoxification: 2, 2
- Sulfur metabolism: 2, 2
- Tetrahydrobiopterin metabolism: 1, 1
- O-Glycan degradation: 1, 1
- Oxidative phosphorylation: 1, 1
- Vitamin A metabolism: 1, 3
- Lipoate metabolism: 1, 1
- Others: 1, 1
- CoA catabolism: 1, 1

Biomass reaction biomass475: 0.0030965 10-Formyltetrahydrofolate + 0.0030965 2-Demethylmenaquinone 8 + 0.0030965 5-Methyltetrahydrofolate + 0.0030965 acyl carrier protein + 0.025011 Peptidoglycan polymer (n subunits) + 0.0030965 Adenosylcobalamin + 0.42793 L-alanine + 0.0030965 S-Adenosyl-L-methionine + 0.2467 L-argininium(1+) + 0.20083 L-asparagine + 0.20083 L-aspartate(1-) + 40.1102 ATP + 0.0030965 calcium(2+) + 0.0030965 Chloride + 0.010648 cardiolipin (tetraoctadecanoyl, n-C18:0) + 0.010648 cardiolipin (14-methyl-hexadecanoyl, anteiso-C17) + 0.010648 cardiolipin (15-methyl-hexadecanoyl, iso-C17) + 0.0030965 Coenzyme A + 0.0030965 Co2+ + 0.025011 core oligosaccharide lipid A + 0.084104 CTP + 0.0030965 Cu2+ + 0.076146 L-cysteine + 0.010873 dATP + 0.021163 dCTP + 0.021163 dGTP + DNA replication + 0.010873 dTTP + 0.0030965 Flavin adenine dinucleotide oxidized + 0.0030965 Fe2+ + 0.0030965 Fe3+ + 0.21909 L-glutamine + 0.21909 L-glutamate(1-) + 0.50987 Glycine + 0.0030965 Reduced glutathione + 0.13541 GTP + 35.5403 Water + 0.079264 L-histidine + 0.2418 L-isoleucine + 0.0030965 potassium + 0.37539 L-leucine + 0.28544 L-lysinium(1+) + 0.1278 L-methionine + 0.0030965 magnesium + 0.0030965 Mn2+ + 0.0030965 Menaquinone 8 + 0.0030965 Nicotinamide adenine dinucleotide + 0.0030965 Nicotinamide adenine dinucleotide phosphate + 0.010648 phosphatidylethanolamine (dioctadecanoyl, n-C18:0) + 0.010648 Phosphatidylethanolamine (14-methyl-hexadecanoyl, anteiso-C17) + 0.010648 Phosphatidylethanolamine (15-methyl-hexadecanoyl, iso-C17) + 0.010648 Phosphatidylglycerol (dioctadecanoyl, n-C18:0) + 0.010648 Phosphatidylglycerol (14-methyl-hexadecanoyl, anteiso-C17) + 0.010648 Phosphatidylglycerol (15-methyl-hexadecanoyl, iso-C17) + 0.15452 L-phenylalanine + 0.0030965 Protoheme + 0.18435 L-proline + Protein biosynthesis + 0.0030965 Putrescine + 0.0030965 Pyridoxal 5-phosphate + 0.0030965 Ubiquinone-8 + 0.0030965 Riboflavin + RNA transcription + 0.17946 L-serine + 0.0030965 Siroheme + 0.0030965 sulfate + 0.0030965 Spermidine + 0.0030965 5,6,7,8-Tetrahydrofolate + 0.0030965 Thiamine diphosphate + 0.21107 L-threonine + 0.047202 L-tryptophan + 0.12068 L-tyrosine + 0.025011 Undecaprenyl diphosphate + 0.090832 UTP + 0.35223 L-valine + 0.0030965 Zinc => 0.025011 Peptidoglycan polymer (n-1 subunits) + 40 ADP + 0.0030965 apoprotein + Produced biomass + 0.0030965 Cobinamide + 0.0030965 5,6-Dimethylbenzimidazole + 40 proton + 39.9969 hydrogenphosphate + 0.48459 Diphosphate